One subsystem of AGORA2 Campylobacter jejuni subsp jejuni HB93 13, a genome-scale metabolic model of Campylobacter jejuni subsp jejuni HB93 13, version 2.01: 3 reactions and 3 genes.

reaction | equation | compartment | EC | gene rule | PMID
2-Isopentenyl-diphosphate:ATP delta2-isopentenyltransferase | ATP + Dimethylallyl diphosphate + H+ <=> Isopentenyladenosine-5-triphosphate + Diphosphate | cytosol | - | WP_002855124.1 or CJJHB9313_RS04095 | -
O-Acetyl-L-serine acetate-lyase (adding N6-substituted adenine) | O-Acetyl-L-serine + trans-Zeatin <=> Acetate + H+ + Lupinate | cytosol | - | WP_002857190.1 | -
2-Isopentenyl-diphosphate:ADP delta2-isopentenyltransferase | ADP + Dimethylallyl diphosphate + H+ <=> Isopnetenyladenosine-5-diphosphate + Diphosphate | cytosol | - | CJJHB9313_RS04095 or WP_002855124.1 | -

Subsystem: Zeatin biosynthesis